131 (SBRG/bigg_models): Purine and Pyrimidine Biosynthesis
Organism: an organism or community that the file does not name
26 reactions and 22 genes.

- 5-amino-1-(5-phospho-D-ribosyl)imidazole-4-carboxylate <-> 5-phosphoribosyl-5-carboxyaminoimidazole in the cytosol. Phosphoribosylaminoimidazole carboxylase (mutase rxn) (EC 5.4.99.18), encoded by EcE24377A_0562.
- Carbamoyl phosphate + L-Aspartate -> H+ + N-Carbamoyl-L-aspartate + Phosphate in the cytosol. Aspartate carbamoyltransferase (EC 2.1.3.2), encoded by (EcE24377A_4817 and EcE24377A_4818) or EcE24377A_4818.
- H2O + (S)-Dihydroorotate <-> H+ + N-Carbamoyl-L-aspartate in the cytosol. Dihydroorotase (EC 3.5.2.3), encoded by EcE24377A_1185.
- UTP + ATP + H2O + L-Glutamine -> 2 H+ + CTP + ADP + Phosphate + L-Glutamate in the cytosol. CTP synthase (glutamine) (EC 6.3.4.2), encoded by EcE24377A_3084.
- Ubiquinone-8 + (S)-Dihydroorotate -> Ubiquinol-8 + Orotate in the cytosol. Dihydoorotic acid dehydrogenase (quinone8), encoded by EcE24377A_1060.
- Orotidine 5'-phosphate + Diphosphate <-> Orotate + 5-Phospho-alpha-D-ribose 1-diphosphate in the cytosol. Orotate phosphoribosyltransferase (EC 2.4.2.10), encoded by EcE24377A_4143.
- 5-Phospho-alpha-D-ribose 1-diphosphate + H2O + L-Glutamine -> 5-Phospho-beta-D-ribosylamine + Diphosphate + L-Glutamate in the cytosol. Glutamine phosphoribosyldiphosphate amidotransferase (EC 2.4.2.14), encoded by EcE24377A_2606.
- 5-Phospho-beta-D-ribosylamine + ATP + Glycine <-> H+ + Phosphate + ADP + N1-(5-Phospho-D-ribosyl)glycinamide in the cytosol. Phosphoribosylglycinamide synthase (EC 6.3.4.13), encoded by EcE24377A_4548.
- 10-Formyltetrahydrofolate + N1-(5-Phospho-D-ribosyl)glycinamide <-> H+ + N2-Formyl-N1-(5-phospho-D-ribosyl)glycinamide + 5,6,7,8-Tetrahydrofolate in the cytosol. Phosphoribosylglycinamide formyltransferase (EC 2.1.2.2), encoded by EcE24377A_2783.
- L-Glutamine + N2-Formyl-N1-(5-phospho-D-ribosyl)glycinamide + H2O + ATP -> H+ + Phosphate + L-Glutamate + ADP + 2-(Formamido)-N1-(5-phospho-D-ribosyl)acetamidine in the cytosol. Phosphoribosylformylglycinamidine synthase (EC 6.3.5.3), encoded by EcE24377A_2842.
- 2-(Formamido)-N1-(5-phospho-D-ribosyl)acetamidine + ATP -> 5-amino-1-(5-phospho-D-ribosyl)imidazole + 2 H+ + Phosphate + ADP in the cytosol. Phosphoribosylaminoimidazole synthase (EC 6.3.3.1), encoded by EcE24377A_2782.
- 5-amino-1-(5-phospho-D-ribosyl)imidazole + ATP + Bicarbonate -> H+ + ADP + Phosphate + 5-phosphoribosyl-5-carboxyaminoimidazole in the cytosol. Phosphoribosylaminoimidazole carboxylase (EC 6.3.4.18), encoded by EcE24377A_0560.
- 5-Amino-1-(5-Phospho-D-ribosyl)imidazole-4-carboxamide + 10-Formyltetrahydrofolate <-> 5,6,7,8-Tetrahydrofolate + 5-Formamido-1-(5-phospho-D-ribosyl)imidazole-4-carboxamide in the cytosol. Phosphoribosylaminoimidazolecarboxamide formyltransferase (EC 2.1.2.3), encoded by EcE24377A_4550.
- H2O + IMP <-> 5-Formamido-1-(5-phospho-D-ribosyl)imidazole-4-carboxamide in the cytosol. IMP cyclohydrolase (EC 2.1.2.3, 3.5.4.10), encoded by EcE24377A_4550.
- Formate + ATP + N1-(5-Phospho-D-ribosyl)glycinamide -> H+ + N2-Formyl-N1-(5-phospho-D-ribosyl)glycinamide + Phosphate + ADP in the cytosol. GAR transformylase-T (EC 2.1.2, 2.1.2.-), encoded by EcE24377A_2079.
- Menaquinone 8 + (S)-Dihydroorotate -> Menaquinol 8 + Orotate in the cytosol. Dihydroorotic acid (menaquinone-8), encoded by EcE24377A_1060.
- H+ + Orotidine 5'-phosphate -> CO2 + UMP in the cytosol. Orotidine-5'-phosphate decarboxylase (EC 4.1.1.23), encoded by EcE24377A_1484.
- ATP + L-Aspartate + 5-amino-1-(5-phospho-D-ribosyl)imidazole-4-carboxylate -> H+ + (S)-2-[5-Amino-1-(5-phospho-D-ribosyl)imidazole-4-carboxamido]succinate + ADP + Phosphate in the cytosol. Phosphoribosylaminoimidazolesuccinocarboxamide synthase (EC 6.3.2.6), encoded by EcE24377A_2757.
- (S)-2-[5-Amino-1-(5-phospho-D-ribosyl)imidazole-4-carboxamido]succinate <-> Fumarate + 5-Amino-1-(5-Phospho-D-ribosyl)imidazole-4-carboxamide in the cytosol. Adenylosuccinate lyase (EC 4.3.2.2), encoded by EcE24377A_1294.
- N6-(1,2-Dicarboxyethyl)-AMP <-> AMP + Fumarate in the cytosol. Adenylsuccinate lyase (EC 4.3.2.2), encoded by EcE24377A_1294.
- Fumarate + (S)-Dihydroorotate -> Succinate + Orotate in the cytosol. Fumarate dependent DHORD (EC 1.3.98.1), no gene assigned.
- L-Aspartate + 5-amino-1-(5-phospho-D-ribosyl)imidazole-4-carboxylate + ATP <-> Phosphate + (S)-2-[5-Amino-1-(5-phospho-D-ribosyl)imidazole-4-carboxamido]succinate + ADP + H+ in the cytosol. PRASCS, encoded by EcE24377A_2757.
- GTP + IMP + L-Aspartate -> 2 H+ + Phosphate + N6-(1,2-Dicarboxyethyl)-AMP + GDP in the cytosol. Adenylosuccinate synthase (EC 6.3.4.4), encoded by EcE24377A_4736.
- 2 H+ + Nicotinamide adenine dinucleotide phosphate - reduced + GMP -> Ammonium + IMP + Nicotinamide adenine dinucleotide phosphate in the cytosol. GMP reductase (EC 1.7.1.7), encoded by EcE24377A_0106.
- IMP + Nicotinamide adenine dinucleotide + H2O -> H+ + Xanthosine 5'-phosphate + Nicotinamide adenine dinucleotide - reduced in the cytosol. IMP dehydrogenase (EC 1.1.1.205), encoded by EcE24377A_2792.
- ATP + Xanthosine 5'-phosphate + H2O + L-Glutamine -> AMP + Diphosphate + GMP + L-Glutamate + 2 H+ in the cytosol. GMP synthase (EC 6.3.5.2), encoded by EcE24377A_2791.